De Novo Triacylglycerol Biosynthesis TG(14:0/20:4(5Z,8Z,11Z,14Z)/18:1(9Z)) (PW169208)

Organism: Rattus norvegicus
Category: Metabolic
Propagated by homology from PW017538

Summary:
A triglyceride (TG, triacylglycerol, TAG, or triacylglyceride) is an ester derived from glycerol and three fatty acids. Triglycerides are the main constituents of body fat in humans and other animals, as well as vegetable fat. They are also present in the blood to enable the bidirectional transference of adipose fat and blood glucose from the liver, and are a major component of human skin oils. (Wikipedia) De novo biosynthesis of triglycerides is also known as the phosphatidic acid pathway, and it is mainly associated with the liver and adipose tissue. All membrane-localized enzymes are coloured dark green in the image. First, dihydroxyacetone phosphate (or glycerone phosphate) from glycolysis is used by the cytosolic enzyme glycerol-3-phosphate dehydrogenase [NAD(+)] to synthesize sn-glycerol 3-phosphate. Second, the mitochondrial outer membrane enzyme glycerol-3-phosphate acyltransferase esterifies an acyl-group to the sn-1 position of sn-glycerol 3-phosphate to form 1-acyl-sn-glycerol 3-phosphate (lysophosphatidic acid or LPA). The next three steps are localized to the endoplasmic reticulum membrane. The enzyme 1-acyl-sn-glycerol-3-phosphate acyltransferase converts LPA into phosphatidic acid (1,2-diacyl-sn-glycerol 3-phosphate) by esterifying an acyl-group to the sn-2 position of the glycerol backbone. Next, magnesium-dependent phosphatidate phosphatase catalyzes the conversion of phosphatidic acid into diacylglycerol. Last, the enzyme diacylglycerol O-acyltransferase synthesizes triacylglycerol from diacylglycerol and a fatty acyl-CoA.

Reactions among these elements:
1. Dihydroxyacetone phosphate + NADH => Glycerol 3-phosphate + NAD; enzyme: Glycerol-3-phosphate dehydrogenase [NAD(+)], cytoplasmic
2. Tetradecanoyl-CoA  + Glycerol 3-phosphate => Coenzyme A + LysoPA(14:0/0:0); enzyme: Glycerol-3-phosphate acyltransferase (Gpat2), glycerol-3-phosphate acyltransferase
3. LysoPA(14:0/0:0) + Arachidonyl-CoA => Coenzyme A + PA(14:0/20:4(5Z,8Z,11Z,14Z)); enzyme: 1-Acyl-sn-glycerol-3-phosphate acyltransferase
4. PA(14:0/20:4(5Z,8Z,11Z,14Z)) + Water => DG(14:0/20:4(5Z,8Z,11Z,14Z)/0:0) + Phosphate; enzyme: Phosphatidate phosphatase
5. DG(14:0/20:4(5Z,8Z,11Z,14Z)/0:0) + Oleoyl-CoA => TG(14:0/20:4(5Z,8Z,11Z,14Z)/18:1(9Z)) + Coenzyme A; enzyme: Diacylglycerol O-acyltransferase

Proteins:
Glycerol-3-phosphate dehydrogenase [NAD(+)], cytoplasmic (Gpd1, Q5I0F4)

Metabolites:
Arachidonyl-CoA; Coenzyme A; DG(14:0/20:4(5Z,8Z,11Z,14Z)/0:0); Dihydroxyacetone phosphate; Glycerol 3-phosphate; Hydrogen Ion; LysoPA(14:0/0:0); NAD; NADH; Oleoyl-CoA; PA(14:0/20:4(5Z,8Z,11Z,14Z)); Phosphate; Tetradecanoyl-CoA ; TG(14:0/20:4(5Z,8Z,11Z,14Z)/18:1(9Z)); Water